A KEGG organism pathway
Organism: Chlamydia trachomatis A/7249 (Prokaryotes > Bacteria > Chlamydiota > Chlamydia)
The steps and any description are KEGG's general ones. This genome's genes are matched to them by orthology.

[Reaction sequence 1 (genes listed for only part of it)]
1) D-Glucose 1-phosphate => UDP-glucose. Reaction R00289. No gene is listed for this step.
2) UDP-glucose => Amylose. Reaction R00292. No gene is listed for this step.
3) From the substrate of step 1: D-Glucose 1-phosphate => ADP-glucose. ATP + D-Glucose 1-phosphate <=> Diphosphate + ADP-glucose (R00948, EC 2.7.7.27). Catalysed by glucose-1-phosphate adenylyltransferase: A7249_00526.
4) ADP-glucose => Amylose. ADP-glucose + Amylose <=> ADP + Amylose (R02421, EC 2.4.1.21). Catalysed by starch synthase: A7249_00857.
5) Amylose <=> Starch (R02110, EC 2.4.1.18). Catalysed by 1,4-alpha-glucan branching enzyme: A7249_00933.

[Further reactions]
* Starch => Maltodextrin. Starch + n H2O <=> (n+1) Maltodextrin (R11261, EC 3.2.1.68). Catalysed by isoamylase: A7249_00044.
* Starch => D-Glucose 1-phosphate. Starch + Orthophosphate <=> Amylose + D-Glucose 1-phosphate (R02111, EC 2.4.1.1). Catalysed by glycogen phosphorylase: A7249_00264; 4-alpha-glucanotransferase: A7249_00089.
* D-Glucose 6-phosphate <=> D-Fructose 6-phosphate (R00771, EC 5.3.1.9). Catalysed by glucose-6-phosphate isomerase: A7249_00404.
* Maltose => D-Glucose + Amylose. Amylose + n D-Glucose <=> n Maltose (R05196, EC 2.4.1.25). Catalysed by 4-alpha-glucanotransferase: A7249_00089.

The pathway described above: Starch and sucrose metabolism - Chlamydia trachomatis A/7249
KEGG pathway ctrz00500
Class: Metabolism > Carbohydrate metabolism

[Modules complete in this genome]
* Glycogen biosynthesis, glucose-1P => glycogen/starch (M00854)
